One subsystem of KBase model GCF_000195855.1, a genome-scale metabolic model of Mycobacterium leprae TN: 8 reactions and 8 genes.
The model file names no subsystems; reactions are grouped by the subsystem or pathway that their identifiers have in BiGG, VMH, KEGG or MetaCyc, so a group may be only a fragment of its pathway.

- H2O + 6-phospho-D-glucono-1-5-lactone → H+ + 6-Phospho-D-gluconate in the cytosol. 6-Phospho-D-glucono-1,5-lactone lactonohydrolase (EC 3.1.1.31), encoded by ML0579. KEGG R02035.
- NADP + 6-Phospho-D-gluconate → NADPH + CO2 + D-Ribulose5-phosphate in the cytosol. 6-Phospho-D-gluconate:NADP+ 2-oxidoreductase (decarboxylating) (EC 1.1.1.351, 1.1.1.44), encoded by ML2065. KEGG R01528.
- ribose-5-phosphate ⇌ D-Ribulose5-phosphate in the cytosol. D-ribose-5-phosphate aldose-ketose-isomerase (EC 5.3.1.6), encoded by ML1484. KEGG R01056.
- D-Ribulose5-phosphate ⇌ D-Xylulose5-phosphate in the cytosol. D-Ribulose-5-phosphate 3-epimerase (EC 5.1.3.1), encoded by ML0554. KEGG R01529.
- Glyceraldehyde3-phosphate + Sedoheptulose7-phosphate ⇌ ribose-5-phosphate + D-Xylulose5-phosphate in the cytosol. Sedoheptulose-7-phosphate:D-glyceraldehyde-3-phosphate glycolaldehyde transferase (EC 2.2.1.1), encoded by ML0583. KEGG R01641.
- ATP + ribose-5-phosphate ⇌ AMP + H+ + PRPP in the cytosol. ATP:D-ribose-5-phosphate diphosphotransferase (EC 2.7.6.1), encoded by ML0248. KEGG R01049.
- deoxyribose-5-phosphate ⇌ Acetaldehyde + Glyceraldehyde3-phosphate in the cytosol. 2-deoxy-D-ribose-5-phosphate acetaldehyde-lyase (D-glyceraldehyde-3-phosphate-forming) (EC 4.1.2.4), encoded by ML2451. KEGG R01066.
- Glyceraldehyde3-phosphate + Sedoheptulose7-phosphate ⇌ D-fructose-6-phosphate + D-Erythrose4-phosphate in the cytosol. sedoheptulose-7-phosphate:D-glyceraldehyde-3-phosphate glyceronetransferase (EC 2.2.1.2), encoded by ML0582. KEGG R08575.

Subsystem: Pentose phosphate pathway